Path2Models BMID000000142802: genome-scale metabolic model of Listeria monocytogenes SLCC5850
Generated automatically from KEGG and MetaCyc with the SuBliMinaL Toolbox for the Path2Models project (PMID 24180668). The file also holds 870 placeholder transport steps without genes, one for each metabolite, which are not listed.

The model has 867 reactions, 1682 metabolites and 590 genes. Metabolites by compartment: intracellular 825, extracellular 824, biomass 33.
The model assigns no subsystems; reactions are grouped by the KEGG pathway of their KEGG reaction, so a group may be only a fragment of its pathway. Arrows are two-way because the pipeline did not curate directions.

Subsystems (reactions, genes):
- Purine metabolism: 75, 55
- Pyrimidine metabolism: 67, 45
- Porphyrin and chlorophyll metabolism: 46, 33
- Fatty acid biosynthesis: 42, 14
- Glycolysis / Gluconeogenesis: 40, 57
- Arginine and proline metabolism: 33, 27
- Pyruvate metabolism: 32, 41
- Phenylalanine, tyrosine and tryptophan biosynthesis: 29, 21
- Cysteine and methionine metabolism: 28, 23
- Amino sugar and nucleotide sugar metabolism: 27, 37
- Alanine, aspartate and glutamate metabolism: 27, 26
- Valine, leucine and isoleucine biosynthesis: 24, 11
- Aminoacyl-tRNA biosynthesis: 24, 25
- Terpenoid backbone biosynthesis: 22, 20
- Methane metabolism: 21, 39
- Carbon fixation pathways in prokaryotes: 21, 32
- One carbon pool by folate: 21, 12
- Folate biosynthesis: 21, 11
- Pentose phosphate pathway: 20, 36
- Fructose and mannose metabolism: 20, 48
- Starch and sucrose metabolism: 20, 18
- Valine, leucine and isoleucine degradation: 20, 13
- Citrate cycle (TCA cycle): 19, 20
- Glycine, serine and threonine metabolism: 19, 32
- Reactions with no subsystem: 19, 28
- Propanoate metabolism: 19, 23
- Pantothenate and CoA biosynthesis: 19, 19
- Glycerophospholipid metabolism: 19, 17
- Lysine biosynthesis: 17, 18
- Nicotinate and nicotinamide metabolism: 17, 12
- Carbon fixation in photosynthetic organisms: 15, 31
- Butanoate metabolism: 13, 22
- Ubiquinone and other terpenoid-quinone biosynthesis: 13, 10
- Peptidoglycan biosynthesis: 13, 10
- Galactose metabolism: 12, 17
- Glyoxylate and dicarboxylate metabolism: 12, 12
- Histidine metabolism: 11, 12
- Thiamine metabolism: 11, 11
- Inositol phosphate metabolism: 10, 9
- Nitrogen metabolism: 10, 9
- Biotin metabolism: 10, 7
- Glycerolipid metabolism: 9, 13
- Vitamin B6 metabolism: 9, 5
- Cyanoamino acid metabolism: 8, 7
- Tyrosine metabolism: 8, 6
- Phenylalanine metabolism: 7, 6
- Selenocompound metabolism: 7, 8
- Streptomycin biosynthesis: 7, 7
- Pentose and glucuronate interconversions: 6, 10
- Glutathione metabolism: 6, 7
- Taurine and hypotaurine metabolism: 6, 11
- D-Glutamine and D-glutamate metabolism: 6, 8
- Biosynthesis of unsaturated fatty acids: 5, 7
- C5-Branched dibasic acid metabolism: 5, 7
- Riboflavin metabolism: 5, 2
- Benzoate degradation: 4, 4
- beta-Alanine metabolism: 4, 6
- D-Alanine metabolism: 4, 5
- Polyketide sugar unit biosynthesis: 4, 4
- Carotenoid biosynthesis: 4, 1
- Fatty acid degradation: 3, 2
- Tryptophan metabolism: 3, 4
- Glucosinolate biosynthesis: 3, 1
- Styrene degradation: 3, 3
- Xylene degradation: 3, 3
- D-Arginine and D-ornithine metabolism: 3, 1
- Butirosin and neomycin biosynthesis: 3, 2
- Polycyclic aromatic hydrocarbon degradation: 3, 1
- Aminobenzoate degradation: 3, 4
- Synthesis and degradation of ketone bodies: 2, 2
- Lysine degradation: 2, 2
- Sulfur metabolism: 2, 2
- Novobiocin biosynthesis: 2, 3
- Isoquinoline alkaloid biosynthesis: 2, 2
- Tropane, piperidine and pyridine alkaloid biosynthesis: 2, 2
- Dioxin degradation: 2, 2
- Phosphonate and phosphinate metabolism: 2, 2
- Arachidonic acid metabolism: 2, 1
- Chloroalkane and chloroalkene degradation: 2, 1
- Naphthalene degradation: 2, 1
- Lipoic acid metabolism: 2, 2
- Primary bile acid biosynthesis: 2, 2
- Ether lipid metabolism: 2, 1
- Fatty acid elongation: 1, 1
- Biosynthesis of siderophore group nonribosomal peptides: 1, 1
- Benzoxazinoid biosynthesis: 1, 1
- Biosynthesis of vancomycin group antibiotics: 1, 1
- Tetracycline biosynthesis: 1, 4
- Aflatoxin biosynthesis: 1, 4
- Ascorbate and aldarate metabolism: 1, 5
- Biosynthesis of type II polyketide products: 1, 1
- Zeatin biosynthesis: 1, 1
- N-Glycan biosynthesis: 1, 1
- Phenylpropanoid biosynthesis: 1, 3
- Biosynthesis of ansamycins: 1, 5
- Ethylbenzene degradation: 1, 1

Biomass reaction BIOMASS_REACTION: glycine + L-tyrosine zwitterion + L-aspartate(1-) + L-lysinium(1+) + L-threonine zwitterion + L-isoleucine zwitterion + L-leucine zwitterion + L-valine zwitterion + L-argininium(1+) + L-asparagine zwitterion + glutamate(1-) + L-glutamine zwitterion + L-proline + L-histidine zwitterion + L-alanine zwitterion + L-serine + L-cysteine zwitterion + L-methionine zwitterion + L-phenylalanine + L-tryptophan zwitterion + AMP + GMP(3-) + CMP + UMP(2-) + dAMP + dGMP(2-) + dCMP(2-) + dTMP + glycogen + ATP => ADP + phosphate + biomass